AGORA2 Bacillus cereus VD102: Pyruvate metabolism
Organism: Bacillus cereus VD102
24 reactions and 50 genes.

1. aldehyde dehydrogenase (aminoacetaldehyde, nad[c]), EC 1.2.1.3
   Aminoacetaldehyde + Water + Nicotinamide adenine dinucleotide <=> Glycine + 2 proton + Nicotinamide adenine dinucleotide - reduced  (cytosol)
   Genes: IIK_RS17705 or WP_000716452.1 or WP_000116809.1

2. (R)-Acetoin racemase
   (R)-Acetoin <=> (S)-Acetoin  (cytosol)
   Genes: WP_000589966.1 or IIK_RS05655

3. 2-Oxogluterate synthase, EC 1.2.4.2, 1.8.1.4, 2.3.1.61
   Carbon dioxide + Nicotinamide adenine dinucleotide - reduced + Succinyl-CoA => 2-Oxoglutarate + Coenzyme A + Nicotinamide adenine dinucleotide  (cytosol)
   Genes: IIK_RS17875 or IIK_RS17880

4. alcohol dehydrogenase (glycerol), EC 1.1.1.1
   D-Glyceraldehyde + proton + Nicotinamide adenine dinucleotide - reduced <=> Glycerol + Nicotinamide adenine dinucleotide  (cytosol)
   Genes: WP_001158499.1 or IIK_RS02910 or IIK_RS12995 or WP_000645255.1 or IIK_RS11350 or WP_000546060.1 or WP_000644543.1 or WP_000437243.1 or IIK_RS09175 or IIK_RS20175

5. alcohol dehydrogenase (butanol), EC 1.1.1.-
   butanol + Nicotinamide adenine dinucleotide <=> Butanal + proton + Nicotinamide adenine dinucleotide - reduced  (cytosol)
   Genes: unknown gene and (IIK_RS06380 or WP_001179105.1)

6. Lactaldehyde Dehydrogenase, EC 1.2.1.22
   Water + (S)-lactaldehyde + Nicotinamide adenine dinucleotide => 2 proton + L-lactate + Nicotinamide adenine dinucleotide - reduced  (cytosol)
   Genes: IIK_RS08925 and IIK_RS08925

7. S lactate acetaldehyde lyase formate forming
   L-lactate => Acetaldehyde + Formate  (cytosol)
   Genes: IIK_RS14830

8. acetaldehyde dehydrogenase (acetylating), EC 1.2.1.10
   Acetaldehyde + Coenzyme A + Nicotinamide adenine dinucleotide <=> Acetyl-CoA + proton + Nicotinamide adenine dinucleotide - reduced  (cytosol)
   Genes: IIK_RS02910

9. Acetyl-CoA:carbon-dioxide ligase (ADP-forming), EC 6.4.1.2
   Acetyl-CoA + Carboxybiotin-carboxyl-carrier protein => Holocarboxylase (biotin covalent bound to Lys residue of apoC) + Malonyl-CoA  (cytosol)
   Genes: IIK_RS01625 and IIK_RS01630

10. phosphotransacetylase, EC 2.3.1.8
   Acetyl-CoA + hydrogenphosphate <=> Acetyl phosphate + Coenzyme A  (cytosol)
   Genes: IIK_RS24995 or WP_000067214.1

11. acetate kinase, EC 2.7.2.1
   Acetate + ATP <=> Acetyl phosphate + ADP  (cytosol)
   Genes: IIK_RS01425 or WP_000034576.1

12. L-Lactate dehydrogenase, irreversible
   2 Ferricytochrome c + L-lactate => 2 Ferrocytochrome C + 2 proton + Pyruvate  (cytosol)
   Genes: WP_000715321.1 or IIK_RS00115 or WP_000715338.1 or IIK_RS14570 or IIK_RS26900 or WP_000820657.1

13. 2-aceto-2-hydroxybutanoate synthase, EC 2.2.1.6
   2-Oxobutanoate + proton + Pyruvate => (S)-2-Aceto-2-hydroxybutanoate + Carbon dioxide  (cytosol)
   Genes: WP_000437840.1 or WP_000095855.1 or WP_000019906.1 or WP_000103515.1

14. D-Lactate Dehydrogenase, EC 1.1.1.28
   D-lactate + Nicotinamide adenine dinucleotide <=> proton + Nicotinamide adenine dinucleotide - reduced + Pyruvate  (cytosol)

15. pyruvate formate lyase, EC 2.3.1.54
   Coenzyme A + Pyruvate => Acetyl-CoA + Formate  (cytosol)
   Genes: IIK_RS22045 or IIK_RS22040

16. pyruvate oxidase, EC 1.2.2.2
   Water + Pyruvate + Ubiquinone-8 => Acetate + Carbon dioxide + Ubiquinol-8  (cytosol)
   Genes: IIK_RS12420

17. pyruvate decarboxylase, EC 4.1.1.1
   proton + Pyruvate => Acetaldehyde + Carbon dioxide  (cytosol)
   Genes: IIK_RS11995 or IIK_RS11995

18. pyruvate oxidase, EC 1.2.3.3
   proton + O2 + hydrogenphosphate + Pyruvate => Acetyl phosphate + Carbon dioxide + Hydrogen peroxide  (cytosol)
   Genes: WP_000467231.1

19. L-Lactate dehydrogenase (ubiquinone), EC 1.1.2.3
   L-lactate + Ubiquinone-8 => Pyruvate + Ubiquinol-8  (cytosol)
   Genes: WP_000715321.1 or WP_000820657.1 or IIK_RS26900 or IIK_RS00115 or WP_000715338.1 or IIK_RS14570

20. L-Lactate dehydrogenase (menaquinone), EC 1.1.2.3
   L-lactate + Menaquinone 8 => Menaquinol 8 + Pyruvate  (cytosol)
   Genes: IIK_RS26900 or WP_000820657.1 or IIK_RS00115 or WP_000715338.1 or IIK_RS14570 or WP_000715321.1

21. Malic Enzyme (NADP), EC 1.1.1.40
   L-malate + Nicotinamide adenine dinucleotide phosphate => Carbon dioxide + Nicotinamide adenine dinucleotide phosphate - reduced + Pyruvate  (cytosol)
   Genes: IIK_RS01615

22. Methylglyoxal Synthase, EC 4.2.3.3
   Dihydroxyacetone phosphate => methylglyoxal + hydrogenphosphate  (cytosol)
   Genes: IIK_RS16440 or WP_000684755.1

23. Lactoylglutathione Lyase, EC 4.4.1.5
   Reduced glutathione + methylglyoxal => (R)-S-lactoylglutathionate(1-)  (cytosol)
   Genes: WP_033674103.1 or IIK_RS20065 or IIK_RS25870 or IIK_RS08860

24. Hydroxyacylglutathione Hydrolase, EC 3.1.2.6
   Water + (R)-S-lactoylglutathionate(1-) => Reduced glutathione + proton + D-lactate  (cytosol)
   Genes: IIK_RS04185

Genes: IIK_RS17705, WP_000716452.1, WP_000116809.1, IIK_RS02910, IIK_RS01625, IIK_RS01630, WP_000437840.1, WP_000095855.1, WP_000019906.1, WP_000103515.1, IIK_RS01425, WP_000034576.1, WP_000589966.1, IIK_RS05655, IIK_RS17875, IIK_RS17880, WP_001158499.1, IIK_RS12995, WP_000645255.1, IIK_RS11350, WP_000546060.1, WP_000644543.1, WP_000437243.1, IIK_RS09175, IIK_RS20175, IIK_RS06380, WP_001179105.1, IIK_RS04185, IIK_RS14830, IIK_RS08925, WP_033674103.1, IIK_RS20065, IIK_RS25870, IIK_RS08860, WP_000715321.1, IIK_RS00115, WP_000715338.1, IIK_RS14570, IIK_RS26900, WP_000820657.1, IIK_RS01615, IIK_RS16440, WP_000684755.1, IIK_RS22045, IIK_RS22040, IIK_RS12420, IIK_RS24995, WP_000067214.1, IIK_RS11995, WP_000467231.1